One subsystem of metaCyc (sthiele/pyasp), a genome-scale metabolic model of an organism or community that the file does not name: 6 reactions.
The model file names no subsystems; reactions are grouped by the subsystem or pathway that their identifiers have in BiGG, VMH, KEGG or MetaCyc, so a group may be only a fragment of its pathway.

- (2E,6E)-farnesyl diphosphate: C15H25O7P2 <-> (E)-beta-caryophyllene: C15H24 + diphosphate: HO7P2 in the CCO-CYTOSOL. (2E,6E)-Farnesyl-diphosphate diphosphate-lyase, no gene assigned.
- (2E,6E)-farnesyl diphosphate: C15H25O7P2 <-> longifolene: C15H24 + diphosphate: HO7P2 in the CCO-CYTOSOL. (2E,6E)-Farnesyl-diphosphate diphosphate-lyase (longifolene-forming), no gene assigned.
- (2E,6E)-farnesyl diphosphate: C15H25O7P2 <-> gamma-humulene: C15H24 + diphosphate: HO7P2 in the CCO-CYTOSOL. (2E,6E)-Farnesyl-diphosphate diphosphate-lyase, no gene assigned.
- (2E,6E)-farnesyl diphosphate: C15H25O7P2 <-> (E)-alpha-bisabolene: C15H24 + diphosphate: HO7P2 in the CCO-CYTOSOL. (2E,6E)-farnesyl-diphosphate diphosphate-lyase[(E)-alpha-bisabolene-forming], no gene assigned.
- (2E,6E)-farnesyl diphosphate: C15H25O7P2 <-> delta-selinene: C15H24 + diphosphate: HO7P2 in the CCO-CYTOSOL. (+)-delta-selinene synthase, no gene assigned.
- (2E,6E)-farnesyl diphosphate: C15H25O7P2 <-> alpha-longipinene: C15H24 + diphosphate: HO7P2 in the CCO-CYTOSOL. (2E,6E)-farnesyl-diphosphate diphosphate-lyase (alpha-longipinene-forming), no gene assigned.

Subsystem: superpathway of oleoresin turpentine biosynthesis